iYL1228 strain model KP5649: Biomass and maintenance functions
Organism: Klebsiella pneumoniae strain KP5649
3 reactions and 1 gene.

1. ATP maintenance requirement, EC 3.6.1.15, 3.6.1.3, 3.6.1.5
   ATP C10H12N5O13P3 + H2O -> ADP C10H12N5O10P2 + H+ + Phosphate  (cytosol)

2. Nucleoside-triphosphatase (ATP), EC 3.6.1.15, 3.6.1.3, 3.6.1.5
   ATP C10H12N5O13P3 + H2O -> ADP C10H12N5O10P2 + H+ + Phosphate  (cytosol)
   Genes: yjeQ

3. Biomass
   0.007 ADP-L-glycero-D-manno-heptose [cytosol] + 0.621 L-Alanine [cytosol] + 0.306 L-Arginine [cytosol] + 0.204 L-Asparagine [cytosol] + 0.31 L-Aspartate [cytosol] + 71.785 ATP C10H12N5O13P3 [cytosol] + 0.0013 Cardiolipin (tetrahexadecanoyl, n-C16:0) [periplasm] + 0.0004 Cardiolipin (tetrahexadec-9-enoyl, n-C16:1) [periplasm] + 0.0002 Cardiolipin (tetraoctadec-11-enoyl, n-C18:1) [periplasm] + 0.117 CTP C9H12N3O14P3 [cytosol] + 0.078 L-Cysteine [cytosol] + 0.017 DATP C10H12N5O12P3 [cytosol] + 0.022 DCTP C9H12N3O13P3 [cytosol] + 0.022 DGTP C10H12N5O13P3 [cytosol] + 0.142 DTDP-L-rhamnose [cytosol] + 0.017 DTTP C10H13N2O14P3 [cytosol] + 0.011 D-Glucosamine 6-phosphate [cytosol] + 0.251 L-Glutamine [cytosol] + 0.304 L-Glutamate [cytosol] + 0.539 Glycine [cytosol] + 0.124 GTP C10H12N5O14P3 [cytosol] + 66.5191 H2O [cytosol] + 0.089 L-Histidine [cytosol] + 0.199 L-Isoleucine [cytosol] + 0.005 3-Deoxy-D-manno-2-octulosonate [cytosol] + 0.383 L-Leucine [cytosol] + 0.0204 2,3,2'3'-Tetrakis(beta-hydroxymyristoyl)-D-glucosaminyl-1,6-beta-D-glucosamine 1,4'-bisphosphate [cytosol] + 0.239 L-Lysine [cytosol] + 0.053 D-Mannose 1-phosphate [cytosol] + 0.095 L-Methionine [cytosol] + 0.011 Two disacharide linked murein units, pentapeptide crosslinked tetrapeptide (A2pm->D-ala) (middle of chain) [periplasm] + 0.01148 Phosphatidylethanolamine (dihexadecanoyl, n-C16:0) [cytosol] + 0.02952 Phosphatidylethanolamine (dihexadecanoyl, n-C16:0) [periplasm] + 0.00364 Phosphatidylethanolamine (dihexadec-9enoyl, n-C16:1) [cytosol] + 0.00936 Phosphatidylethanolamine (dihexadec-9enoyl, n-C16:1) [periplasm] + 0.00224 Phosphatidylethanolamine (dioctadec-11-enoyl, n-C18:1) [cytosol] + 0.00576 Phosphatidylethanolamine (dioctadec-11-enoyl, n-C18:1) [periplasm] + 0.001185 Phosphatidylglycerol (dihexadecanoyl, n-C16:0) [cytosol] + 0.001015 Phosphatidylglycerol (dihexadecanoyl, n-C16:0) [periplasm] + 0.000377 Phosphatidylglycerol (dihexadec-9-enoyl, n-C16:1) [cytosol] + 0.000323 Phosphatidylglycerol (dihexadec-9-enoyl, n-C16:1) [periplasm] + 0.000215 Phosphatidylglycerol (dioctadec-11-enoyl, n-C18:1) [cytosol] + 0.000185 Phosphatidylglycerol (dioctadec-11-enoyl, n-C18:1) [periplasm] + 0.211 L-Phenylalanine [cytosol] + 0.191 L-Proline [cytosol] + 0.444 L-Serine [cytosol] + 0.265 L-Threonine [cytosol] + 0.066 L-Tryptophan [cytosol] + 0.0408 Tetradecanoate (n-C14:0) [cytosol] + 0.066 L-Tyrosine [cytosol] + 0.003 UDPglucose [cytosol] + 0.076 UDPgalactose [cytosol] + 0.001 UDPgalacturonate [cytosol] + 0.107 UTP C9H11N2O15P3 [cytosol] + 0.319 L-Valine [cytosol] -> 71.7 ADP C10H12N5O10P2 [cytosol] + 71.7 H+ [cytosol] + 71.7 Phosphate [cytosol] + 0.51169 Diphosphate [cytosol]